EMBL GEMs Sphingomonas paucimobilis NBRC 13935: Aromatic Compound degradation
Organism: Sphingomonas paucimobilis NBRC 13935
4 reactions and 3 genes.
The model file names no subsystems; reactions are grouped by the subsystem or pathway that their identifiers have in BiGG, VMH, KEGG or MetaCyc, so a group may be only a fragment of its pathway.

1. Benzoylsuccinyl-CoA thiolase (BSCT)
   CoA + 4 H+ + O-Succinylbenzoyl-CoA <=> Succinyl-CoA + Benzoyl-CoA  (cytosol)

2. Succinyl:benzoate CoA transferase (SUCBZT1)
   4 H+ + Succinyl-CoA + Benzoate <=> Succinate + Benzoyl-CoA  (cytosol)

3. Succinyl:4-hydroxybenzoate CoA transferase (SUCBZT2)
   4-Hydroxybenzoate + Succinyl-CoA <=> Succinate + 4 hydroxybenoyl CoA  (cytosol)

4. 4-hydroxybenzoylCoA reducatse (4HBZR)
   6 H+ + 4 hydroxybenoyl CoA + Ferredoxin (reduced form 4:2) => H2O + Benzoyl-CoA + Ferredoxin (oxidized form 4:2)  (cytosol)
   Genes: I6G65_RS12970 and I6G65_RS12965 and paoA

Genes: I6G65_RS12970, I6G65_RS12965, paoA